One subsystem of Lactobacillus plantarum strain Lp820 (Tjmoutinho/Lactobacillus), a genome-scale metabolic model of Lactiplantibacillus plantarum: 3 reactions and 1 gene.
The model file names no subsystems; reactions are grouped by the subsystem or pathway that their identifiers have in BiGG, VMH, KEGG or MetaCyc, so a group may be only a fragment of its pathway.

- 2-Oxoglutarate + L-Isoleucine <=> L-Glutamate + 3MOP in the cytosol. L-Isoleucine:2-oxoglutarate aminotransferase (EC 2.6.1.42), encoded by 1590_._585_._peg_._1348.
- 2-Oxoglutarate + L-Valine <=> L-Glutamate + 3-Methyl-2-oxobutanoate in the cytosol. L-Valine:2-oxoglutarate aminotransferase (EC 2.6.1.42, 2.6.1.6), encoded by 1590_._585_._peg_._1348.
- 2-Oxoglutarate + L-Leucine <=> L-Glutamate + 4MOP in the cytosol. L-Leucine:2-oxoglutarate aminotransferase (EC 2.6.1.42, 2.6.1.6, 2.6.1.67), encoded by 1590_._585_._peg_._1348.

Subsystem: Valine, leucine and isoleucine degradation